P2_F9 (Mvgnu/glyclact): Fatty acid activation
Organism: an organism or community that the file does not name
3 reactions and 4 genes.
The model file names no subsystems; reactions are grouped by the subsystem or pathway that their identifiers have in BiGG, VMH, KEGG or MetaCyc, so a group may be only a fragment of its pathway.

reaction | equation | compartment | EC | gene rule | PMID
FACOAL160: Fatty acid  CoA ligase  hexadecanoate | ATP + CoA + Hexadecanoate (n-C16:0) -> AMP + Palmitoyl-CoA (n-C16:0CoA) + Diphosphate | cytosol | 6.2.1.3 | MMFFGEPD_03728 or MMFFGEPD_04344 or MMFFGEPD_04807 or MMFFGEPD_04830 | -
FACOAL161: Fatty acid  CoA ligase  hexadecenoate | ATP + CoA + Hexadecenoate (n-C16:1) -> AMP + Hexadecenoyl-CoA (n-C16:1CoA) + Diphosphate | cytosol | - | MMFFGEPD_03728 or MMFFGEPD_04344 or MMFFGEPD_04807 or MMFFGEPD_04830 | -
FACOAL181: Fatty acid  CoA ligase  octadecenoate | ATP + CoA + Octadecenoate (n-C18:1) -> AMP + Octadecenoyl-CoA (n-C18:1CoA) + Diphosphate | cytosol | - | MMFFGEPD_03728 or MMFFGEPD_04344 or MMFFGEPD_04807 or MMFFGEPD_04830 | -